KBase model GCF_000252855.1: Transport
Organism: Riemerella anatipestifer ATCC 11845 = DSM 15868
30 reactions and 12 genes.
The model file names no subsystems; reactions are grouped by the subsystem or pathway that their identifiers have in BiGG, VMH, KEGG or MetaCyc, so a group may be only a fragment of its pathway.

- H+ [extracellular space] + Adenosine [extracellular space] ⇌ H+ [cytosol] + Adenosine [cytosol]. ADNt2r, encoded by RA0C_RS00470.
- H2O [cytosol] + ATP [cytosol] + Pb [cytosol] → ADP [cytosol] + Phosphate [cytosol] + H+ [cytosol] + Pb [extracellular space]. Lead (Pb+2) ABC transporter, encoded by RA0C_RS10115.
- H+ [extracellular space] + Deoxyuridine [extracellular space] ⇌ H+ [cytosol] + Deoxyuridine [cytosol]. deoxyuridine transport in via proton symport, encoded by RA0C_RS00470.
- PPi [cytosol] + H+ [cytosol] → PPi [extracellular space] + H+ [extracellular space]. phosphate ABC transporter permease protein, encoded by RA0C_RS07905 and RA0C_RS03480.
- H+ [extracellular space] + Inosine [extracellular space] ⇌ H+ [cytosol] + Inosine [cytosol]. INSt2r, encoded by RA0C_RS00470.
- H+ [extracellular space] + Cytidine [extracellular space] ⇌ H+ [cytosol] + Cytidine [cytosol]. Transport of cytidine, extracellular, encoded by RA0C_RS00470.
- H+ [extracellular space] + Thymidine [extracellular space] ⇌ H+ [cytosol] + Thymidine [cytosol]. Transport of thymidine, extracellular, encoded by RA0C_RS00470.
- 0.5 O2 [cytosol] + 2.5 H+ [cytosol] + Ubiquinol-8 [cytosol] → H2O [cytosol] + 2.5 H+ [extracellular space] + Ubiquinone-8 [cytosol]. cytochrome oxidase bo3 (ubiquinol-8: 2.5 protons), encoded by RA0C_RS04890.
- H+ [extracellular space] + Deoxyadenosine [extracellular space] ⇌ H+ [cytosol] + Deoxyadenosine [cytosol]. Transport of deoxyadenosine, extracellular, encoded by RA0C_RS00470.
- H+ [extracellular space] + Deoxycytidine [extracellular space] ⇌ H+ [cytosol] + Deoxycytidine [cytosol]. Transport of deoxycytidine, extracellular, encoded by RA0C_RS00470.
- H+ [extracellular space] + Deoxyguanosine [extracellular space] ⇌ H+ [cytosol] + Deoxyguanosine [cytosol]. deoxyguanosine transport in via proton symport, encoded by RA0C_RS00470.
- H+ [extracellular space] + Deoxyinosine [extracellular space] ⇌ H+ [cytosol] + Deoxyinosine [cytosol]. deoxyinosine transport in via proton symport, encoded by RA0C_RS00470.
- H2O [cytosol] + ATP [cytosol] + Vitamin B12r [extracellular space] → ADP [cytosol] + Phosphate [cytosol] + H+ [cytosol] + Vitamin B12r [cytosol]. ATP phosphohydrolase (vitamin B12-importing) (EC 3.6.3.33), encoded by RA0C_RS05615.
- Phosphate [extracellular space] + H+ [extracellular space] ⇌ Phosphate [cytosol] + H+ [cytosol]. Inorganic phosphate transporter (EC 2.A.20.-.-), encoded by RA0C_RS07905 and RA0C_RS03480.
- Zn2+ [cytosol] + H+ [extracellular space] + K+ [extracellular space] ⇌ Zn2+ [extracellular space] + H+ [cytosol] + K+ [cytosol]. ZN2t4, encoded by RA0C_RS10140 and RA0C_RS00025.
- H+ [cytosol] + Na+ [extracellular space] ⇌ H+ [extracellular space] + Na+ [cytosol]. Proton sodium antiport, encoded by RA0C_RS02075.
- Co2+ [cytosol] ⇌ Co2+ [extracellular space]. cobalt transport in/out via permease (no H+), encoded by RA0C_RS01080.
- H+ [extracellular space] + Guanosine [extracellular space] ⇌ H+ [cytosol] + Guanosine [cytosol]. Guanosine ion-coupled transport, encoded by RA0C_RS00470.
- Cl- [cytosol] ⇌ Cl- [extracellular space]. chlorideion transport out via diffusion, encoded by RA0C_RS03250.
- H+ [extracellular space] + K+ [extracellular space] + Cd2+ [cytosol] ⇌ H+ [cytosol] + K+ [cytosol] + Cd2+ [extracellular space]. cadminum transport out via antiport, encoded by RA0C_RS10140 and RA0C_RS00025.
- O2 [extracellular space] ⇌ O2 [cytosol]. O2 transport via diffusion, no gene assigned.
- H2O [cytosol] + ATP [cytosol] + Vitamin B12 [extracellular space] → ADP [cytosol] + Phosphate [cytosol] + H+ [cytosol] + Vitamin B12 [cytosol]. Vitamin ABC transport, encoded by RA0C_RS05615.
- CO2 [extracellular space] ⇌ CO2 [cytosol]. CO2 transporter via diffusion, no gene assigned.
- Glycolaldehyde [cytosol] → Glycolaldehyde [extracellular space]. Glycoaldehydye reversible transport, no gene assigned.
- Sulfate [extracellular space] + H+ [extracellular space] → Sulfate [cytosol] + H+ [cytosol]. sulfate transport in via proton symport (EC 2.A.53.-.-), no gene assigned.
- NH3 [extracellular space] + K+ [cytosol] → NH3 [cytosol] + K+ [extracellular space]. ammonium transport out via K+ antiport, no gene assigned.
- H2O [cytosol] + ATP [cytosol] + Cu2+ [extracellular space] → ADP [cytosol] + Phosphate [cytosol] + Cu2+ [cytosol] + H+ [cytosol]. Copper transport via ABC system, encoded by RA0C_RS08525 and RA0C_RS10115.
- H2O [cytosol] + ATP [cytosol] + Cu2+ [cytosol] → ADP [cytosol] + Phosphate [cytosol] + Cu2+ [extracellular space] + H+ [cytosol]. Copper-transporting ATPase (EC 3.6.3.-, 3.6.3.4, 3.A.3.-.-), encoded by RA0C_RS08525 and RA0C_RS10115.
- H2O [cytosol] + ATP [cytosol] + Mg [extracellular space] → ADP [cytosol] + Phosphate [cytosol] + H+ [cytosol] + Mg [cytosol]. Mg2+-importing ATPase (EC 3.6.3.2, 7.2.2.m), no gene assigned.
- Mg [cytosol] ⇌ Mg [extracellular space]. magnesium transport in/out via permease (no H+) (EC 1.A.35.-.-), encoded by RA0C_RS01080.

Genes: RA0C_RS00470, RA0C_RS10115, RA0C_RS07905, RA0C_RS03480, RA0C_RS08525, RA0C_RS04890, RA0C_RS05615, RA0C_RS10140, RA0C_RS00025, RA0C_RS02075, RA0C_RS01080, RA0C_RS03250